1973156.3 (emmamglass/bacterialvaginosis_interactions): Peptidoglycan biosynthesis
Organism: Gardnerella sp. KA00735
8 reactions and 8 genes.
The model file names no subsystems; reactions are grouped by the subsystem or pathway that their identifiers have in BiGG, VMH, KEGG or MetaCyc, so a group may be only a fragment of its pathway.
Identifiers like gvh:HMPREF9231_1087 are KEGG genes, often of other species, which seem to stand in for this genome's matching genes.

1. Udp-N-Acetylmuramoyl-L-Alanyl-D-Glutamyl-L-Lysine:Alanyl-D-Alanine Ligase (Adp-Forming), EC 6.3.2.10
   UDP-N-acetylmuramoyl-L-alanyl-D-glutamyl-L-lysine + ATP + Ala-Ala <=> UDP-N-acetylmuramoyl-L-alanyl-D-glutamyl-L-lysyl-D-alanyl-D-alanine + ADP + Phosphate + H+  (cytosol)
   Genes: gvh:HMPREF9231_1087 or slac:SKTS_14590

2. Undecaprenyl-diphosphate phosphohydrolase, EC 3.6.1.27
   Bactoprenyl diphosphate + H2O => Phosphate + 2 H+ + Undecaprenylphosphate  (cytosol)
   Genes: avc:NCTC10951_01946 or psed:DM292_00360 or lol:LACOL_0653

3. Udpmurac(Oyl-L-Ala-D-Gamma-Glu-L-Lys-D-Ala-D-Ala):Undecaprenyl-Phosphate Phospho-N-Acetylmuramoyl-Pentapeptide-Transferase, EC 2.7.8.13
   Undecaprenylphosphate + UDPMurAc(oyl-L-Ala-D-gamma-Glu-L-Lys-D-Ala-D-Ala) <=> UMP + MurAc(oyl-L-Ala-D-gamma-Glu-L-Lys-D-Ala-D-Ala)-diphospho- undecaprenol  (cytosol)
   Genes: gva:HMPREF0424_1104

4. Udp-N-Acetylmuramoyl-L-Alanyl-Gamma-D-Glutamyl-Meso-2,6-Diaminopimeloyl-D-Alanyl-D-Alanine:Undecaprenyl-Phosphate Phospho-N-Acetylmuramoyl-Pentapeptide-Transferase, EC 2.7.8.13
   UDP-N-acetylmuramoyl-L-alanyl-D-glutamyl-6-carboxy-L-lysyl-D-alanyl- D-alanine + Undecaprenylphosphate <=> UMP + Undecaprenyl-diphospho-N-acetylmuramoyl-L-alanyl-D-glutamyl-meso-2-6-diaminopimeloyl-D-alanyl-D-alanine  (cytosol)
   Genes: gva:HMPREF0424_1104

5. Udp-N-Acetyl-D-Glucosamine:Undecaprenyl-Diphospho-N-Acetylmuramoyl-L-Alanyl-Gamma-D-Glutamyl-Meso-2,6-Diaminopimeloyl-D-Alanyl-D-Alanine 4-Beta-N-Acetylglucosaminlytransferase, EC 2.4.1.227
   Undecaprenyl-diphospho-N-acetylmuramoyl-L-alanyl-D-glutamyl-meso-2-6-diaminopimeloyl-D-alanyl-D-alanine + UDP-N-acetylglucosamine <=> Undecaprenyl-diphospho-N-acetylmuramoyl--N-acetylglucosamine-L-ala-D-glu-meso-2-6-diaminopimeloyl-D-ala-D-ala + UDP  (cytosol)
   Genes: lxy:O159_16300 or gva:HMPREF0424_1101

6. Udp-N-Acetyl-D-Glucosamine:N-Acetyl-Alpha-D-Muramyl(Oyl-L-Ala-Gamma-D-Glu-L-Lys-D-Ala-D-Ala)-Diphosphoundecaprenol 4-Beta-N-Acetylglucosaminlytransferase, EC 2.4.1.227
   MurAc(oyl-L-Ala-D-gamma-Glu-L-Lys-D-Ala-D-Ala)-diphospho- undecaprenol + UDP-N-acetylglucosamine <=> Undecaprenyl-diphospho-N-acetylmuramoyl-(N-acetylglucosamine)-L-alanyl-gamma-D-glutamyl-L-lysyl-D-alanyl-D-alanine + UDP  (cytosol)
   Genes: lxy:O159_16300 or gva:HMPREF0424_1101

7. UDP-N-acetylmuramoyl-L-alanyl-D-glutamate:L-lysine ligase, EC 6.3.2.7
   L-Lysine + ATP + UDP-N-acetylmuramoyl-L-alanyl-D-glutamate => UDP-N-acetylmuramoyl-L-alanyl-gamma-D-glutamyl-L-lysine + ADP + Phosphate + H+  (cytosol)

8. UDP-N-acetylmuramoyl-L-alanyl-D-glutamyl-L-lysine:alanyl-D-alanine, EC 6.3.2.10
   ATP + Ala-Ala + UDP-N-acetylmuramoyl-L-alanyl-gamma-D-glutamyl-L-lysine => UDPMurAc(oyl-L-Ala-D-gamma-Glu-L-Lys-D-Ala-D-Ala) + ADP + Phosphate + H+  (cytosol)